AGORA2 Staphylococcus aureus M0144: Glycerophospholipid metabolism (part 2 of 2)
Organism: Staphylococcus aureus M0144
160 reactions and 22 genes.

- CDP-1,2-diisotetradecanoylglycerol (12-methyl-tridecanoyl, iso-C14) + Glycerol 3-phosphate -> CMP + H+ + Phosphatidylglycerophosphate (12-methyltridecanoyl, iso-C14) in the cytosol. isotetradecanoyl-CDPdiacylglycerolsn-glycerol-3-phosphate 3-phosphatidyltransferase (EC 2.7.8.5), encoded by UG5_RS14075.
- Glycerol 3-phosphate + H+ + fa3coa,Iso-C15:0 CoA Isopentadecanoyl-CoA -> 1-isopentadecanoyl-sn-glycerol 3-phosphate (13-methyl-tetradecanoyl, iso-C15) + CoA in the cytosol. isopentadecanoyl-glycerol-3-phosphate O-acyltransferase (EC 2.3.1.15), encoded by UG5_RS13800 and UG5_RS14425.
- 1-isopentadecanoyl-sn-glycerol 3-phosphate (13-methyl-tetradecanoyl, iso-C15) + fa3coa,Iso-C15:0 CoA Isopentadecanoyl-CoA -> CoA + H+ + 1,2-diisopentadecanoyl-sn-glycerol 3-phosphate (13-methyl-tetradecanoyl, iso-C15) in the cytosol. isopentadecanoyl-1-acylglycerol-3-phosphate O-acyltransferase (EC 2.3.1.51), encoded by UG5_RS16545.
- CTP + H+ + 1,2-diisopentadecanoyl-sn-glycerol 3-phosphate (13-methyl-tetradecanoyl, iso-C15) -> CDP-1,2-diisopentadecanoylglycerol (13-methyl-tetradecanoyl, iso-C15) + Diphosphate in the cytosol. isopentadecanoyl-phosphatidate cytidylyltransferase (EC 2.7.7.41), encoded by UG5_RS13965.
- CDP-1,2-diisopentadecanoylglycerol (13-methyl-tetradecanoyl, iso-C15) + Glycerol 3-phosphate -> CMP + H+ + Phosphatidylglycerophosphate (13-methyltetradecanoyl, iso-C15) in the cytosol. isopentadecanoyl-CDPdiacylglycerolsn-glycerol-3-phosphate 3-phosphatidyltransferase (EC 2.7.8.5), encoded by UG5_RS14075.
- Glycerol 3-phosphate + H+ + fa6coa,Iso-C16:0 CoA Isohexadecanoyl-CoA -> 1-isohexadecanoyl-sn-glycerol 3-phosphate (14-methyl-pentadecanoyl, iso-C16) + CoA in the cytosol. isohexadecanoyl-glycerol-3-phosphate O-acyltransferase (EC 2.3.1.15), encoded by UG5_RS14425 and UG5_RS13800.
- 1-isohexadecanoyl-sn-glycerol 3-phosphate (14-methyl-pentadecanoyl, iso-C16) + fa6coa,Iso-C16:0 CoA Isohexadecanoyl-CoA -> CoA + H+ + 1,2-diisohexadecanoyl-sn-glycerol 3-phosphate (14-methyl-pentadecanoyl, iso-C16) in the cytosol. isohexadecanoyl-1-acylglycerol-3-phosphate O-acyltransferase (EC 2.3.1.51), encoded by UG5_RS16545.
- CTP + H+ + 1,2-diisohexadecanoyl-sn-glycerol 3-phosphate (14-methyl-pentadecanoyl, iso-C16) -> CDP-1,2-diisohexadecanoylglycerol (14-methyl-pentadecanoyl, iso-C16) + Diphosphate in the cytosol. isohexadecanoyl-phosphatidate cytidylyltransferase (EC 2.7.7.41), encoded by UG5_RS13965.
- CDP-1,2-diisohexadecanoylglycerol (14-methyl-pentadecanoyl, iso-C16) + Glycerol 3-phosphate -> CMP + H+ + Phosphatidylglycerophosphate (14-methylpentadecanoyl, iso-C16) in the cytosol. isohexadecanoyl-CDPdiacylglycerolsn-glycerol-3-phosphate 3-phosphatidyltransferase (EC 2.7.8.5), encoded by UG5_RS14075.
- Glycerol 3-phosphate + fa11coa, Iso-C17:0 CoA Isoheptadecanoyl-CoA -> 1-isoheptadecanoyl-sn-glycerol 3-phosphate (15-methyl-hexadecanoyl, iso-C17) + CoA in the cytosol. isoheptadecanoyl-glycerol-3-phosphate O-acyltransferase (EC 2.3.1.15), encoded by UG5_RS13800 and UG5_RS14425.
- 1-isoheptadecanoyl-sn-glycerol 3-phosphate (15-methyl-hexadecanoyl, iso-C17) + fa11coa, Iso-C17:0 CoA Isoheptadecanoyl-CoA -> CoA + 1,2-diisoheptadecanoyl-sn-glycerol 3-phosphate (15-methyl-hexadecanoyl, iso-C17) in the cytosol. isoheptadecanoyl-1-acylglycerol-3-phosphate O-acyltransferase (EC 2.3.1.51), encoded by UG5_RS16545.
- CTP + H+ + 1,2-diisoheptadecanoyl-sn-glycerol 3-phosphate (15-methyl-hexadecanoyl, iso-C17) -> CDP-1,2-diisoheptadecanoylglycerol (15-methyl-hexadecanoyl, iso-C17) + Diphosphate in the cytosol. isoheptadecanoyl-phosphatidate cytidylyltransferase (EC 2.7.7.41), encoded by UG5_RS13965.
- CDP-1,2-diisoheptadecanoylglycerol (15-methyl-hexadecanoyl, iso-C17) + Glycerol 3-phosphate -> CMP + H+ + Phosphatidylglycerophosphate (15-methyl-hexadecanoyl, iso-C17) in the cytosol. isoheptadecanoyl-CDPdiacylglycerolsn-glycerol-3-phosphate 3-phosphatidyltransferase (EC 2.7.8.5), encoded by UG5_RS14075.
- H2O + Phosphatidylglycerophosphate (15-methyl-hexadecanoyl, iso-C17) -> Phosphatidylglycerol (15-methyl-hexadecanoyl, iso-C17) + phosphate in the cytosol. isoheptadecanoyl-Phosphatidylglycerophosphate phosphohydrolase (EC 3.1.3.27), no gene assigned.
- CDP-1,2-diisoheptadecanoylglycerol (15-methyl-hexadecanoyl, iso-C17) + L-serine -> CMP + H+ + Phosphatidylserine (15-methyl-hexadecanoyl, iso-C17) in the cytosol. isoheptadecanoyl-CDPdiacylglycerol-serine O-phosphatidyltransferase (EC 2.7.8.8), no gene assigned.
- H+ + Phosphatidylserine (15-methyl-hexadecanoyl, iso-C17) -> CO2 + Phosphatidylethanolamine (15-methyl-hexadecanoyl, iso-C17) in the cytosol. isoheptadecanoyl-phosphatidylserine decarboxylase (EC 4.1.1.65), no gene assigned.
- H2O + 1,2-diisoheptadecanoyl-sn-glycerol 3-phosphate (15-methyl-hexadecanoyl, iso-C17) -> 1,2-Diisoheptadecanoyl-sn-glycerol + phosphate in the cytosol. isoheptadecanoyl-phosphatidic acid phosphatase (EC 3.1.3.4), no gene assigned.
- 1,2-Diisoheptadecanoyl-sn-glycerol + ATP -> ADP + H+ + 1,2-diisoheptadecanoyl-sn-glycerol 3-phosphate (15-methyl-hexadecanoyl, iso-C17) in the cytosol. isoheptadecanoyl-Diacylglycerol kinase (EC 2.7.1.107), encoded by UG5_RS15785.
- CTP + Glycerol 3-phosphate + H+ -> CDPglycerol + Diphosphate in the cytosol. glycerol-3-phosphate cytidylyltransferase (EC 2.7.7.39), encoded by UG5_RS10945.
- Glycerol 3-phosphate + NAD+ <-> Dihydroxyacetone phosphate + H+ + NADH in the cytosol. Glycerol-3-Phosphate Dehydrogenase (NAD) (EC 1.1.1.94), encoded by UG5_RS15005.
- Dihydroxyacetone phosphate + H2O -> glycerone + phosphate in the cytosol. Alkaline Phosphatase (EC 3.1.3.1), encoded by UG5_RS07505.
- Glycerol 3-phosphate + NADP+ -> Dihydroxyacetone phosphate + H+ + NADPH in the cytosol. glycerol-3-phosphate dehydrogenase (NADP) (EC 1.1.1.94), encoded by UG5_RS15005.
- Glycerol 3-phosphate + Ubiquinone-8 -> Dihydroxyacetone phosphate + Ubiquinol-8 in the cytosol. glycerol-3-phosphate dehydrogenase (ubiquinone-8) (EC 1.1.99.5), encoded by UG5_RS14160.
- Glycerol 3-phosphate + Menaquinone 8 -> Dihydroxyacetone phosphate + Menaquinol 8 in the cytosol. glycerol-3-phosphate dehydrogenase (menaquinone-8) (EC 1.1.99.5), encoded by UG5_RS14160.
- 2-Demethylmenaquinone 8 + Glycerol 3-phosphate -> 2-Demethylmenaquinol 8 + Dihydroxyacetone phosphate in the cytosol. glycerol-3-phosphate dehydrogenase (demethylmenaquinone-8) (EC 1.1.99.5), encoded by UG5_RS14160.
- FAD + Glycerol 3-phosphate -> Dihydroxyacetone phosphate + FADH2 in the cytosol. glycerol 3 phosphate dehydrogenase FAD irreversible, encoded by UG5_RS14160.
- CDP-1,2-dioctadecanoylglycerol + L-serine -> CMP + H+ + phosphatidylserine (dioctadecanoyl, n-C18:0) in the cytosol. Phosphatidylserine syntase (n-C18:0) (EC 2.7.8.8), no gene assigned.
- H+ + phosphatidylserine (dioctadecanoyl, n-C18:0) -> CO2 + phosphatidylethanolamine (dioctadecanoyl, n-C18:0) in the cytosol. Phosphatidylserine decarboxylase (n-C18:0) (EC 4.1.1.65), no gene assigned.
- 1,2-Dianteisopentadecanoyl-sn-glycerol + UDPglucose <-> H+ + Monoglucosyl-1,2 dianteisopentadecanoylglycerol + UDP in the cytosol. anteisopentadecanoyl-UDP-glucosyltransferase (monoglucosyl), encoded by UG5_RS12680.
- Monoglucosyl-1,2 dianteisopentadecanoylglycerol + UDPglucose <-> Diglucosyl-1,2 dianteisopentadecanoylglycerol + H+ + UDP in the cytosol. anteisopentadecanoyl-UDP-glucosyltransferase (diglucosyl), encoded by UG5_RS12680.
- ATP + CoA + Pimelate -> AMP + Pimeloyl-CoA + Diphosphate in the cytosol. 6-carboxyhexanoate-CoA ligase (EC 6.2.1.14), no gene assigned.
- 1,2-Diacyl-sn-glycerol (didodecanoyl, n-C12:0) + ATP -> ADP + H+ + 1,2-didodecanoyl-sn-glycerol 3-phosphate in the cytosol. diacylglycerol kinase (n-C12:0) (EC 2.7.1.107), encoded by UG5_RS15785.
- 1,2-Diacyl-sn-glycerol (ditetradecanoyl, n-C14:0) + ATP -> ADP + H+ + 1,2-ditetradecanoyl-sn-glycerol 3-phosphate in the cytosol. diacylglycerol kinase (n-C14:0) (EC 2.7.1.107), encoded by UG5_RS15785.
- 1,2-Diacyl-sn-glycerol (ditetradec-7-enoyl, n-C14:1) + ATP -> ADP + H+ + 1,2-ditetradec-7-enoyl-sn-glycerol 3-phosphate in the cytosol. diacylglycerol kinase (n-C14:1) (EC 2.7.1.107), encoded by UG5_RS15785.
- 1,2-Diacyl-sn-glycerol (dihexadecanoyl, n-C16:0) + ATP -> ADP + H+ + 1,2-dihexadecanoyl-sn-glycerol 3-phosphate in the cytosol. diacylglycerol kinase (n-C16:0) (EC 2.7.1.107), encoded by UG5_RS15785.
- 1,2-Diacyl-sn-glycerol (dihexadec-9-enoyl, n-C16:1) + ATP -> ADP + H+ + 1,2-dihexadec-9-enoyl-sn-glycerol 3-phosphate in the cytosol. diacylglycerol kinase (n-C16:1) (EC 2.7.1.107), encoded by UG5_RS15785.
- 1,2-Diacyl-sn-glycerol (dioctadec-11-enoyl, n-C18:1) + ATP -> ADP + H+ + 1,2-dioctadec-11-enoyl-sn-glycerol 3-phosphate in the cytosol. diacylglycerol kinase (n-C18:1) (EC 2.7.1.107), encoded by UG5_RS15785.
- sn-Glycero-3-phosphocholine + H2O -> Choline + Glycerol 3-phosphate + H+ in the cytosol. Glycerophosphodiester Phosphodiesterase (Glycerophosphocholine) (EC 3.1.4.2, 3.1.4.46), encoded by (UG5_RS08070 or UG5_RS13180) or (UG5_RS12400 or UG5_RS08975 or UG5_RS16515).
- 1,2-Dianteisopentadecanoyl-sn-glycerol + ATP -> ADP + H+ + 1,2-dianteisopentadecanoyl-sn-glycerol 3-phosphate (12-methyl-tetradecanoyl, anteiso-C15) in the cytosol. anteisopentadecanoyl-Diacylglycerol kinase (EC 2.7.1.107), encoded by UG5_RS15785.
- 1,2-Diisohexadecanoyl-sn-glycerol + ATP -> ADP + H+ + 1,2-diisohexadecanoyl-sn-glycerol 3-phosphate (14-methyl-pentadecanoyl, iso-C16) in the cytosol. isohexadecanoyl-Diacylglycerol kinase (EC 2.7.1.107), encoded by UG5_RS15785.
- 1,2-Diisopentadecanoyl-sn-glycerol + ATP -> ADP + H+ + 1,2-diisopentadecanoyl-sn-glycerol 3-phosphate (13-methyl-tetradecanoyl, iso-C15) in the cytosol. isopentadecanoyl-Diacylglycerol kinase (EC 2.7.1.107), encoded by UG5_RS15785.
- 1,2-Diisotetradecanoyl-sn-glycerol + ATP -> ADP + H+ + 1,2-diisotetradecanoyl-sn-glycerol 3-phosphate (12-methyl-tridecanoyl, iso-C14) in the cytosol. isotetradecanoyl-Diacylglycerol kinase (EC 2.7.1.107), encoded by UG5_RS15785.
- 1-Acyl-sn-glycero-3-phosphoethanolamine (n-C12:0) + H2O -> laurate + sn-Glycero-3-phosphoethanolamine + H+ in the cytosol. Lysophospholipase L1 (2-acylglycerophosphoethanolamine, n-C12:0) (EC 3.1.1.5), encoded by UG5_RS16725 or UG5_RS14165.
- sn-Glycero-3-phosphoethanolamine + H2O -> Ethanolamine + Glycerol 3-phosphate + H+ in the cytosol. Glycerophosphodiester phosphodiesterase (Glycerophosphoethanolamine) (EC 3.1.4.46), encoded by (UG5_RS08070 or UG5_RS13180) or (UG5_RS16515 or UG5_RS08975 or UG5_RS12400).
- 1-Acyl-sn-glycero-3-phosphoethanolamine (n-C14:0) + H2O -> sn-Glycero-3-phosphoethanolamine + H+ + tetradecanoate (n-C14:0) in the cytosol. Lysophospholipase L1 (2-acylglycerophosphoethanolamine, n-C14:0) (EC 3.1.1.5), encoded by UG5_RS14165 or UG5_RS16725.
- 1-Acyl-sn-glycero-3-phosphoethanolamine (n-C14:1) + H2O -> sn-Glycero-3-phosphoethanolamine + H+ + tetradecenoate (n-C14:1) in the cytosol. Lysophospholipase L1 (2-acylglycerophosphoethanolamine, n-C14:1) (EC 3.1.1.5), encoded by UG5_RS14165 or UG5_RS16725.
- 1-Acyl-sn-glycero-3-phosphoethanolamine (n-C16:0) + H2O -> sn-Glycero-3-phosphoethanolamine + H+ + Hexadecanoate (n-C16:0) in the cytosol. Lysophospholipase L1 (2-acylglycerophosphoethanolamine, n-C16:0) (EC 3.1.1.5), encoded by UG5_RS14165 or UG5_RS16725.
- 1-Acyl-sn-glycero-3-phosphoethanolamine (n-C16:1) + H2O -> sn-Glycero-3-phosphoethanolamine + H+ + Hexadecenoate (n-C16:1) in the cytosol. Lysophospholipase L1 (2-acylglycerophosphoethanolamine, n-C16:1) (EC 3.1.1.5), encoded by UG5_RS16725 or UG5_RS14165.
- 1-Acyl-sn-glycero-3-phosphoethanolamine (n-C18:0) + H2O -> sn-Glycero-3-phosphoethanolamine + H+ + octadecanoate (n-C18:0) in the cytosol. Lysophospholipase L1 (2-acylglycerophosphoethanolamine, n-C18:0) (EC 3.1.1.5), encoded by UG5_RS14165 or UG5_RS16725.
- 1-Acyl-sn-glycero-3-phosphoethanolamine (n-C18:1) + H2O -> sn-Glycero-3-phosphoethanolamine + H+ + octadecenoate (n-C18:1) in the cytosol. Lysophospholipase L1 (2-acylglycerophosphoethanolamine, n-C18:1) (EC 3.1.1.5), encoded by UG5_RS14165 or UG5_RS16725.
- 1-Acyl-sn-glycero-3-phosphoglycerol (n-C12:0) + H2O -> laurate + Glycerophosphoglycerol + H+ in the cytosol. Lysophospholipase L1 (2-acylglycerophosphoglycerol, n-C12:0) (EC 3.1.1.5), encoded by UG5_RS14165 or UG5_RS16725.
- Glycerophosphoglycerol + H2O -> Glycerol 3-phosphate + Glycerol + H+ in the cytosol. Glycerophosphodiester phosphodiesterase (Glycerophosphoglycerol) (EC 3.1.4.46), encoded by (UG5_RS08070 or UG5_RS13180) or (UG5_RS12400 or UG5_RS16515 or UG5_RS08975).
- 1-Acyl-sn-glycero-3-phosphoglycerol (n-C14:0) + H2O -> Glycerophosphoglycerol + H+ + tetradecanoate (n-C14:0) in the cytosol. Lysophospholipase L1 (2-acylglycerophosphoglycerol, n-C14:0) (EC 3.1.1.5), encoded by UG5_RS14165 or UG5_RS16725.
- 1-Acyl-sn-glycero-3-phosphoglycerol (n-C14:1) + H2O -> Glycerophosphoglycerol + H+ + tetradecenoate (n-C14:1) in the cytosol. Lysophospholipase L1 (2-acylglycerophosphoglycerol, n-C14:1) (EC 3.1.1.5), encoded by UG5_RS14165 or UG5_RS16725.
- 1-Acyl-sn-glycero-3-phosphoglycerol (n-C16:0) + H2O -> Glycerophosphoglycerol + H+ + Hexadecanoate (n-C16:0) in the cytosol. Lysophospholipase L1 (2-acylglycerophosphoglycerol, n-C16:0) (EC 3.1.1.5), encoded by UG5_RS16725 or UG5_RS14165.
- 1-Acyl-sn-glycero-3-phosphoglycerol (n-C16:1) + H2O -> Glycerophosphoglycerol + H+ + Hexadecenoate (n-C16:1) in the cytosol. Lysophospholipase L1 (2-acylglycerophosphoglycerol, n-C16:1) (EC 3.1.1.5), encoded by UG5_RS16725 or UG5_RS14165.
- 1-Acyl-sn-glycero-3-phosphoglycerol (n-C18:0) + H2O -> Glycerophosphoglycerol + H+ + octadecanoate (n-C18:0) in the cytosol. Lysophospholipase L1 (2-acylglycerophosphoglycerol, n-C18:0) (EC 3.1.1.5), encoded by UG5_RS16725 or UG5_RS14165.
- 1-Acyl-sn-glycero-3-phosphoglycerol (n-C18:1) + H2O -> Glycerophosphoglycerol + H+ + octadecenoate (n-C18:1) in the cytosol. Lysophospholipase L1 (2-acylglycerophosphoglycerol, n-C18:1) (EC 3.1.1.5), encoded by UG5_RS14165 or UG5_RS16725.
- 2-dodecanoyl-sn-glycerol 3-phosphate + H2O -> laurate + Glycerol 3-phosphate + 2 H+ in the cytosol. Lysophospholipase L2 (2-acylglycerophosphotidate, n-C12:0) (EC 3.1.1.5), encoded by UG5_RS16725 or UG5_RS14165.
- 2-tetradecanoyl-sn-glycerol 3-phosphate + H2O -> Glycerol 3-phosphate + 2 H+ + tetradecanoate (n-C14:0) in the cytosol. Lysophospholipase L2 (2-acylglycerophosphotidate, n-C14:0) (EC 3.1.1.5), encoded by UG5_RS14165 or UG5_RS16725.
- 2-tetradec-7-enoyl-sn-glycerol 3-phosphate + H2O -> Glycerol 3-phosphate + 2 H+ + tetradecenoate (n-C14:1) in the cytosol. Lysophospholipase L2 (2-acylglycerophosphotidate, n-C14:1) (EC 3.1.1.5), encoded by UG5_RS16725 or UG5_RS14165.
- 2-hexadecanoyl-sn-glycerol 3-phosphate + H2O -> Glycerol 3-phosphate + 2 H+ + Hexadecanoate (n-C16:0) in the cytosol. Lysophospholipase L2 (2-acylglycerophosphotidate, n-C16:0) (EC 3.1.1.5), encoded by UG5_RS14165 or UG5_RS16725.
- 2-hexadec-9-enoyl-sn-glycerol 3-phosphate + H2O -> Glycerol 3-phosphate + 2 H+ + Hexadecenoate (n-C16:1) in the cytosol. Lysophospholipase L2 (2-acylglycerophosphotidate, n-C16:1) (EC 3.1.1.5), encoded by UG5_RS16725 or UG5_RS14165.
- 2-octadecanoyl-sn-glycerol 3-phosphate + H2O -> Glycerol 3-phosphate + 2 H+ + octadecanoate (n-C18:0) in the cytosol. Lysophospholipase L2 (2-acylglycerophosphotidate, n-C18:0) (EC 3.1.1.5), encoded by UG5_RS14165 or UG5_RS16725.
- 2-octadec-11-enoyl-sn-glycerol 3-phosphate + H2O -> Glycerol 3-phosphate + 2 H+ + octadecenoate (n-C18:1) in the cytosol. Lysophospholipase L2 (2-acylglycerophosphotidate, n-C18:1) (EC 3.1.1.5), encoded by UG5_RS16725 or UG5_RS14165.
- 2-Acyl-sn-glycero-3-phosphoethanolamine (n-C12:0) + H2O -> laurate + sn-Glycero-3-phosphoethanolamine + H+ in the cytosol. Lysophospholipase L2 (2-acylglycerophosphoethanolamine, n-C12:0) (EC 3.1.1.5), encoded by UG5_RS14165 or UG5_RS16725.
- 2-Acyl-sn-glycero-3-phosphoethanolamine (n-C14:0) + H2O -> sn-Glycero-3-phosphoethanolamine + H+ + tetradecanoate (n-C14:0) in the cytosol. Lysophospholipase L2 (2-acylglycerophosphoethanolamine, n-C14:0) (EC 3.1.1.5), encoded by UG5_RS16725 or UG5_RS14165.
- 2-Acyl-sn-glycero-3-phosphoethanolamine (n-C14:1) + H2O -> sn-Glycero-3-phosphoethanolamine + H+ + tetradecenoate (n-C14:1) in the cytosol. Lysophospholipase L2 (2-acylglycerophosphoethanolamine, n-C14:1) (EC 3.1.1.5), encoded by UG5_RS16725 or UG5_RS14165.
- 2-Acyl-sn-glycero-3-phosphoethanolamine (n-C16:0) + H2O -> sn-Glycero-3-phosphoethanolamine + H+ + Hexadecanoate (n-C16:0) in the cytosol. Lysophospholipase L2 (2-acylglycerophosphoethanolamine, n-C16:0) (EC 3.1.1.5), encoded by UG5_RS14165 or UG5_RS16725.
- 2-Acyl-sn-glycero-3-phosphoethanolamine (n-C16:1) + H2O -> sn-Glycero-3-phosphoethanolamine + H+ + Hexadecenoate (n-C16:1) in the cytosol. Lysophospholipase L2 (2-acylglycerophosphoethanolamine, n-C16:1) (EC 3.1.1.5), encoded by UG5_RS16725 or UG5_RS14165.
- 2-Acyl-sn-glycero-3-phosphoethanolamine (n-C18:0) + H2O -> sn-Glycero-3-phosphoethanolamine + H+ + octadecanoate (n-C18:0) in the cytosol. Lysophospholipase L2 (2-acylglycerophosphoethanolamine, n-C18:0) (EC 3.1.1.5), encoded by UG5_RS14165 or UG5_RS16725.
- 2-Acyl-sn-glycero-3-phosphoethanolamine (n-C18:1) + H2O -> sn-Glycero-3-phosphoethanolamine + H+ + octadecenoate (n-C18:1) in the cytosol. Lysophospholipase L2 (2-acylglycerophosphoethanolamine, n-C18:1) (EC 3.1.1.5), encoded by UG5_RS16725 or UG5_RS14165.
- 2-Acyl-sn-glycero-3-phosphoglycerol (n-C12:0) + H2O -> laurate + Glycerophosphoglycerol + H+ in the cytosol. Lysophospholipase L2 (2-acylglycerophosphoglycerol, n-C12:0) (EC 3.1.1.5), encoded by UG5_RS16725 or UG5_RS14165.
- 2-Acyl-sn-glycero-3-phosphoglycerol (n-C14:0) + H2O -> Glycerophosphoglycerol + H+ + tetradecanoate (n-C14:0) in the cytosol. Lysophospholipase L2 (2-acylglycerophosphoglycerol, n-C14:0) (EC 3.1.1.5), encoded by UG5_RS14165 or UG5_RS16725.
- 2-Acyl-sn-glycero-3-phosphoglycerol (n-C14:1) + H2O -> Glycerophosphoglycerol + H+ + tetradecenoate (n-C14:1) in the cytosol. Lysophospholipase L2 (2-acylglycerophosphoglycerol, n-C14:1) (EC 3.1.1.5), encoded by UG5_RS16725 or UG5_RS14165.
- 2-Acyl-sn-glycero-3-phosphoglycerol (n-C16:0) + H2O -> Glycerophosphoglycerol + H+ + Hexadecanoate (n-C16:0) in the cytosol. Lysophospholipase L2 (2-acylglycerophosphoglycerol, n-C16:0) (EC 3.1.1.5), encoded by UG5_RS14165 or UG5_RS16725.
- 2-Acyl-sn-glycero-3-phosphoglycerol (n-C16:1) + H2O -> Glycerophosphoglycerol + H+ + Hexadecenoate (n-C16:1) in the cytosol. Lysophospholipase L2 (2-acylglycerophosphoglycerol, n-C16:1) (EC 3.1.1.5), encoded by UG5_RS14165 or UG5_RS16725.
- 2-Acyl-sn-glycero-3-phosphoglycerol (n-C18:0) + H2O -> Glycerophosphoglycerol + H+ + octadecanoate (n-C18:0) in the cytosol. Lysophospholipase L2 (2-acylglycerophosphoglycerol, n-C18:0) (EC 3.1.1.5), encoded by UG5_RS16725 or UG5_RS14165.
- 2-Acyl-sn-glycero-3-phosphoglycerol (n-C18:1) + H2O -> Glycerophosphoglycerol + H+ + octadecenoate (n-C18:1) in the cytosol. Lysophospholipase L2 (2-acylglycerophosphoglycerol, n-C18:1) (EC 3.1.1.5), encoded by UG5_RS16725 or UG5_RS14165.